A KEGG organism pathway
Organism: Bifidobacterium longum BXY01 (Prokaryotes > Bacteria > Actinomycetota > Bifidobacterium)
Genes are placed on KEGG's reference pathway by orthology. The organism may not use every step.

Reactions:
* Phosphatidate => CDP-diacylglycerol. CTP + Phosphatidate <=> Diphosphate + CDP-diacylglycerol (R01799, EC 2.7.7.41). Catalysed by phosphatidate cytidylyltransferase: GS08_05720.
* sn-Glycero-3-phosphocholine => sn-Glycerol 3-phosphate + Choline. sn-Glycero-3-phosphocholine + H2O <=> Choline + sn-Glycerol 3-phosphate (R01030, EC 3.1.4.46). Catalysed by glycerophosphoryl diester phosphodiesterase: GS08_03155.
* sn-Glycerol 3-phosphate <=> Glycerone phosphate. sn-Glycerol 3-phosphate + NAD+ <=> Glycerone phosphate + NADH + H+ (R00842, EC 1.1.1.94). Catalysed by glycerol-3-phosphate dehydrogenase (NAD(P)+): GS08_01520.
* 1-Acyl-sn-glycerol 3-phosphate => Phosphatidate. Phosphatidate + CoA <=> 1-Acyl-sn-glycerol 3-phosphate + Acyl-CoA (R02241, EC 2.3.1.51). Catalysed by 1-acyl-sn-glycerol-3-phosphate acyltransferase: GS08_06120.
* sn-Glycerol 3-phosphate <=> Glycerone phosphate. sn-Glycerol 3-phosphate + NADP+ <=> Glycerone phosphate + NADPH + H+ (R00844, EC 1.1.1.94). Catalysed by glycerol-3-phosphate dehydrogenase (NAD(P)+): GS08_01520.
* sn-Glycero-3-phosphoethanolamine => Ethanolamine + sn-Glycerol 3-phosphate. sn-Glycero-3-phosphoethanolamine + H2O <=> Ethanolamine + sn-Glycerol 3-phosphate (R01470, EC 3.1.4.46). Catalysed by glycerophosphoryl diester phosphodiesterase: GS08_03155.
* CDP-diacylglycerol => Phosphatidylglycerophosphate. CDP-diacylglycerol + sn-Glycerol 3-phosphate <=> CMP + Phosphatidylglycerophosphate (R01801, EC 2.7.8.5). Catalysed by CDP-diacylglycerol---glycerol-3-phosphate 3-phosphatidyltransferase: GS08_06190.
* CDP-diacylglycerol + Phosphatidylglycerol => Cardiolipin. Phosphatidylglycerol + CDP-diacylglycerol <=> Cardiolipin + CMP (R02030, EC 2.7.8.41). Catalysed by cardiolipin synthase (CMP-forming): GS08_05320.

Other genes on the map:
* GS08_00335: lysophospholipase [K01048; EC 3.1.1.5]

This pathway is Glycerophospholipid metabolism - Bifidobacterium longum BXY01.
KEGG pathway blx00564
Class: Metabolism > Lipid metabolism
